One subsystem of Core_model_1_0_0_alpha (Subasree514/Flux_Simulations), a genome-scale metabolic model of an organism or community that the file does not name: 5 reactions.

1. HYPO HMBPP synthesis
   ATP + Glyceraldehyde3-phosphate + CTP + 2 Reduced_ferredoxins + NADPH + 3 H+ + Pyruvate -> HYDROXY-METHYL-BUTENYL-DIP + CMP + H2O + CARBON-DIOXIDE + PPi + ADP + NADP + 2 Oxidized_ferredoxins  (plastid)

2. ISPH2-RXN:NIL, EC 1.17.1.2
   2 Reduced_ferredoxins + 2 H+ + HYDROXY-METHYL-BUTENYL-DIP -> DELTA3-ISOPENTENYL-PP + H2O + 2 Oxidized_ferredoxins  (plastid)

3. HYPO GGPP biosynthesis
   3 DELTA3-ISOPENTENYL-PP + prenyl diphosphate -> 3 PPi + GERANYLGERANYL-PP  (plastid)

4. HYPO phytol biosynthesis
   GERANYLGERANYL-PP + H2O + 3 H+ + 3 NADPH -> PPi + Phytol + 3 NADP  (plastid)

5. RXN0-884:NIL, EC 1.17.1.2
   2 Reduced_ferredoxins + HYDROXY-METHYL-BUTENYL-DIP + 2 H+ -> H2O + prenyl diphosphate + 2 Oxidized_ferredoxins  (plastid)

Subsystem: methylerythritol phosphate pathway II